beta-Lactam resistance - Sphingopyxis macrogoltabida EY-1
KEGG pathway smag01501
Organism: Sphingopyxis macrogoltabida EY-1 (Prokaryotes > Bacteria > Alphaproteobacteria > Sphingopyxis)
The steps and any description are KEGG's general ones. This genome's genes are matched to them by orthology.
Class: Human Diseases > Drug resistance: antimicrobial

The beta-lactam antibiotics are the most widely used group of antibiotics, which exert their effect by interfering with the structural crosslinking of peptidoglycans in bacterial cell walls. Over the past decades, a rapid increase in the number of beta-lactam-resistant clinical isolates is observed. Bacterial resistance to beta-lactam antibiotics can be achieved by any of the following strategies: producing inactivating enzymes called beta-lactamases, altering the beta-lactam targets of penicillin-binding proteins (PBPs), reducing transport of beta-lactams into the periplasmic space via changes in porins, and using the mechanisms for exclusion of beta-lactams by way of efflux pumps. Resistance may result from intrinsic properties of organisms, through gene mutations, and through plasmid- and transposon-specified genes.

Interactions and regulation (reference wiring, genes placed by orthology):
  Key: -> activation, -| inhibition, => induced expression, =| repressed expression, --- binding, -+- dissociation, ..> indirect effect, -/- lost interaction, ... state change.
  UDPMurNAc(oyl-L-Ala-D-gamma-Glu-L-Lys-D-Ala-D-Ala) -| AN936_00950 [ampR]
  AN936_00950 [ampR] =| AN936_16170 [ampC]
  AN936_07310 [nagZ] -| AN936_00905 [blaI]/AN936_03640 [blaI] (indirect effect)
  AN936_00905 [blaI]/AN936_03640 [blaI] =| AN936_10285 [penP]/AN936_16940 [penP]
  AN936_16170 [ampC] -| beta-Lactam antibiotics
  beta-Lactam antibiotics -| AN936_09925 [mrcA]/AN936_21045 [mrcA]/AN936_22440 [mrcA]; AN936_06330 [mrdA]; AN936_12660 [ftsI]; the complex of AN936_03715 [acrB]/AN936_19400 [acrB] + AN936_03710 [acrA]/AN936_19395 [acrA] + AN936_17745 [tolC] group (AN936_17745 [tolC], AN936_00370 [oprM], AN936_15810 [oprM], AN936_19405 [oprM])
  beta-Lactam antibiotics -> AN936_08745 [ampG] (indirect effect)
  beta-Lactam antibiotics -> AN936_03645 [blaR1]
  AN936_03645 [blaR1] -| AN936_00905 [blaI]/AN936_03640 [blaI]
  AN936_08745 [ampG] -> AN936_07310 [nagZ] (indirect effect)
  AN936_07310 [nagZ] -| AN936_00950 [ampR] (indirect effect)
  AN936_10285 [penP]/AN936_16940 [penP] -| beta-Lactam antibiotics
  AN936_00945 [bla2] -| beta-Lactam antibiotics

Genes:
  AN936_08745: MFS transporter permease [K08218]
  AN936_07310: beta-hexosaminidase [K01207; EC 3.2.1.52]
  AN936_00950: LysR family transcriptional regulator [K17850]
  AN936_16170: serine hydrolase [K01467; EC 3.5.2.6]
  AN936_03645: peptidase M56, BlaR1 [K02172]
  AN936_00905: transcriptional regulator [K02171]
  AN936_03640: CopY family transcriptional repressor [K02171]
  AN936_10285: hypothetical protein [K17836; EC 3.5.2.6]
  AN936_16940: serine hydrolase [K17836; EC 3.5.2.6]
  AN936_03710: secretion protein HylD [K03585]
  AN936_19395: hemolysin D [K03585]
  AN936_03715: transporter [K18138]
  AN936_19400: multidrug transporter [K18138]
  AN936_00370: multidrug transporter [K18139]
  AN936_15810: RND transporter [K18139]
  AN936_19405: transporter [K18139]
  AN936_17745: hypothetical protein [K12340]
  AN936_09925: penicillin-binding protein [K05366; EC 2.4.99.28, 3.4.16.4]
  AN936_21045: penicillin-binding protein [K05366; EC 2.4.99.28, 3.4.16.4]
  AN936_22440: penicillin-binding protein [K05366; EC 2.4.99.28, 3.4.16.4]
  AN936_06330: penicillin-binding protein [K05515; EC 3.4.16.4]
  AN936_12660: peptidoglycan glycosyltransferase [K03587; EC 3.4.16.4]
  AN936_00945: subclass B3 metallo-beta-lactamase [K17837; EC 3.5.2.6]

Modules complete in this genome:
  beta-Lactam resistance, Bla system (M00627)
